SRR9274826.asm1 (Gibbons-Lab/2021_microbiome_course_data): Glycine and Serine Metabolism
Organism: an organism or community that the file does not name
10 reactions and 16 genes.
The model file names no subsystems; reactions are grouped by the subsystem or pathway that their identifiers have in BiGG, VMH, KEGG or MetaCyc, so a group may be only a fragment of its pathway.

1. (S)-alpha-hydroxyglutarate dehydrogenase, EC 1.1.1.272, 1.1.1.399
   (S)-2-Hydroxyglutarate + NAD+ <-> 2-Oxoglutarate + H+ + NADH  (cytosol)
   Genes: k141_51_22

2. Glycerate kinase, EC 2.7.1.165, 2.7.1.31
   ATP + (R)-Glycerate -> D-Glycerate 2-phosphate + ADP + H+  (cytosol)
   Genes: k141_60_95

3. Homoserine dehydrogenase  NADH   irreversible, EC 1.1.1.3
   L-Aspartate 4-semialdehyde + H+ + NADH -> L-Homoserine + NAD+  (cytosol)
   Genes: k141_22_29

4. Phosphoglycerate dehydrogenase, EC 1.1.1.95
   3-Phospho-D-glycerate + NAD+ -> 3-Phosphohydroxypyruvate + H+ + NADH  (cytosol)
   Genes: k141_26_68 or k141_47_169 or k141_51_22 or (k141_47_169 and k141_51_22)

5. Phosphoserine transaminase, EC 2.6.1.52
   3-Phosphohydroxypyruvate + L-Glutamate -> 2-Oxoglutarate + O-Phospho-L-serine  (cytosol)
   Genes: k141_47_77

6. Phosphoserine phosphatase (L-serine), EC 3.1.3.3
   H2O + O-Phospho-L-serine -> Phosphate + L-Serine  (cytosol)
   Genes: k141_26_10 or k141_58_5 or (k141_26_10 and k141_7_15)

7. Glycine hydroxymethyltransferase, reversible, EC 2.1.2.1
   L-Serine + 5,6,7,8-Tetrahydrofolate <-> Glycine + H2O + 5,10-Methylenetetrahydrofolate  (cytosol)
   Genes: k141_18_70

8. L-serine deaminase, EC 4.3.1.15, 4.3.1.17, 4.3.1.19
   L-Serine -> Ammonium + Pyruvate  (cytosol)
   Genes: k141_0_2 or k141_18_85

9. D-serine deaminase, EC 4.3.1.18
   D-Serine -> Ammonium + Pyruvate  (cytosol)
   Genes: k141_18_85

10. L-threonine dehydrogenase, EC 1.1.1.103
   NAD+ + L-Threonine -> L-2-Amino-3-oxobutanoate + H+ + NADH  (cytosol)
   Genes: k141_33_7 or k141_47_158 or k141_47_162 or k141_47_63